One subsystem of output_pathwaytools_UTI89 (PaulineGHG/aucomana), a genome-scale metabolic model of an organism or community that the file does not name: 3 reactions and 4 genes.

1. undecaprenyl-phosphate alpha-N-acetylglucosaminyl transferase
   UDP-N-acetyl-α-D-glucosamine + di-trans,octa-cis-undecaprenyl phosphate → α-D-GlcNAc-PP-Und + UMP  (cytosol)
   Genes: UTI89_C4340

2. putative peptide synthetase
   ATP + D-alanine + a holo [D-alanyl carrier protein] → a D-alanyl-[D-alanyl carrier protein] + AMP + diphosphate  (cytosol)
   Genes: (UTI89_C2210) or (UTI89_C2219)

3. UDP-N-acetylglucosamine 2-epimerase
   UDP-N-acetyl-α-D-glucosamine ⇌ UDP-N-acetyl-α-D-mannosamine  (cytosol)
   Genes: UTI89_C4342

Subsystem: poly(ribitol phosphate) wall teichoic acid biosynthesis I (B. subtilis)